Ubiquinone and other terpenoid-quinone biosynthesis in Nautilia profundicola AmH
Subsystem of KBase model GCF_000021725.1, a genome-scale metabolic model of Nautilia profundicola AmH. It holds 11 reactions and 4 genes.
The model file names no subsystems; reactions are grouped by the subsystem or pathway that their identifiers have in BiGG, VMH, KEGG or MetaCyc, so a group may be only a fragment of its pathway.

1. L-Tyrosine:2-oxoglutarate aminotransferase (rxn00527_c0), EC 2.6.1.1, 2.6.1.5, 2.6.1.57
   2-Oxoglutarate + L-Tyrosine <=> L-Glutamate + p-hydroxyphenylpyruvate  (cytosol)
   Genes: (NAMH_RS02330 and NAMH_RS04070 and NAMH_RS05080) or NAMH_RS05435

2. S-adenosyl-L-methionine:3-(all-trans-octaprenyl)benzene-1,2-diol 2-O-methyltransferase (rxn03395_c0), EC 2.1.1.222
   S-Adenosyl-L-methionine + 2-Octaprenyl-6-hydroxyphenol => S-Adenosyl-homocysteine + H+ + 2-Octaprenyl-6-methoxyphenol  (cytosol)

3. Chorismate hydroxymutase (rxn01258_c0), EC 5.4.4.2, 5.4.99.6
   Chorismate => Isochorismate  (cytosol)

4. (1R,6R)-6-hydroxy-2-succinylcyclohexa-2,4-diene-1-carboxylate hydrolyase (2-succinylbenzoate-forming) (rxn02832_c0), EC 4.2.1.113
   SHCHC => H2O + Succinylbenzoate  (cytosol)

5. O-Succinylbenzoate:CoA ligase (AMP-forming) (rxn02831_c0), EC 6.2.1.26
   ATP + CoA + Succinylbenzoate => PPi + AMP + H+ + Succinylbenzoyl-CoA  (cytosol)

6. O-Succinylbenzoyl-CoA 1,4-dihydroxy-2-naphthoate-lyase (rxn02898_c0), EC 4.1.3.36
   Succinylbenzoyl-CoA => CoA + 1-4-Dihydroxy-2-naphthoate  (cytosol)

7. rxn03397_c0, EC 2.1.1.201
   S-Adenosyl-L-methionine + 2-Octaprenyl-6-methoxy-1,4-benzoquinone => S-Adenosyl-homocysteine + H+ + 2-Octaprenyl-3-methyl-6-methoxy-1,4-benzoquinone  (cytosol)

8. 2-Octaprenyl-3-methyl-6-methoxy-1,4-benzoquinone ,NADPH2:oxygen oxidoreductase (rxn04139_c0), EC 1.14.13.-
   NADPH + O2 + H+ + 2-Octaprenyl-3-methyl-6-methoxy-1,4-benzoquinone => H2O + NADP + 2-Octaprenyl-3-methyl-5-hydroxy-6-methoxy-1,4-benzoquinone  (cytosol)

9. 3-demethylubiquinone-9 3-o-methyltransferase (rxn11946_c0), EC 2.1.1.64
   S-Adenosyl-L-methionine + 2-Octaprenyl-3-methyl-5-hydroxy-6-methoxy-1,4-benzoquinone => S-Adenosyl-homocysteine + H+ + Ubiquinone-8  (cytosol)

10. all-trans-octaprenyl-diphosphate:4-hydroxybenzoate 3-octaprenyltransferase (rxn03893_c0), EC 2.5.1.-, 2.5.1.39
   4-Hydroxybenzoate + Farnesylfarnesylgeraniol => PPi + H+ + 3-Octaprenyl-4-hydroxybenzoate  (cytosol)

11. 3-octaprenyl-4-hydroxybenzoate carboxy-lyase (rxn03393_c0), EC 4.1.1.-
   H+ + 3-Octaprenyl-4-hydroxybenzoate => CO2 + 2-Octaprenylphenol  (cytosol)

Genes: NAMH_RS02330, NAMH_RS04070, NAMH_RS05080, NAMH_RS05435